One subsystem of KBase model GCF_000196115.1, a genome-scale metabolic model of Rhodopirellula baltica SH 1: 3 reactions and 2 genes.
The model file names no subsystems; reactions are grouped by the subsystem or pathway that their identifiers have in BiGG, VMH, KEGG or MetaCyc, so a group may be only a fragment of its pathway.

1. Geranylgeranyl-diphosphate:geranylgeranyl-diphosphate geranylgeranyltransferase, EC 2.5.1.32, 2.5.1.99
   2 Geranylgeranyl diphosphate -> PPi + H+ + Prephytoene diphosphate  (cytosol)
   Genes: RB9284 and RB9283

2. prephytoene diphosphate:geranylgeranyl-diphosphate geranylgeranyltransferase, EC 2.5.1.32
   Prephytoene diphosphate -> PPi + H+ + 15-cis-Phytoene  (cytosol)
   Genes: RB9284 and RB9283

3. prephytoene diphosphate:geranylgeranyl-diphosphate geranylgeranyltransferase, EC 2.5.1.32
   Prephytoene diphosphate -> PPi + H+ + Phytoene  (cytosol)
   Genes: RB9284 and RB9283

Genes: RB9284, RB9283

Subsystem: Carotenoid biosynthesis